One subsystem of Path2Models BMID000000142468, a genome-scale metabolic model of Escherichia coli P12b: 22 reactions and 33 genes.
The model assigns no subsystems; reactions are grouped by the KEGG pathway of their KEGG reaction, so a group may be only a fragment of its pathway. Arrows are two-way because the pipeline did not curate directions.

- H(+) + 6-O-phosphono-D-glucono-1,5-lactone + NADPH <-> NADP(+) + beta-D-glucose 6-phosphate(2-) in the intracellular. D-glucose-6-phosphate:NADP+ 1-oxidoreductase (EC 1.1.1.49), encoded by P12B_c1233 or MetaCyc_GI9X_1266_MONOMER.
- CO(2) + D-ribulose 5-phosphate(2-) + NADPH <-> 6-phosphonatooxy-D-gluconate + NADP(+) in the intracellular. 6-phospho-D-gluconate:NADP+ 2-oxidoreductase (decarboxylating) (EC 1.1.1.-, 1.1.1.44), encoded by P12B_c2133 or MetaCyc_GI9X_2172_MONOMER.
- CO(2) + 2-oxoglutarate + NADPH <-> NADP(+) + isocitrate(3-) in the intracellular. Isocitrate:NADP+ oxidoreductase (decarboxylating) (EC 1.1.1.42), encoded by P12B_c1970.
- H(+) + glutathione disulfide(2-) + NADPH <-> NADP(+) + 2 glutathione in the intracellular. glutathione:NADP+ oxidoreductase (EC 1.6.4.2, 1.8.1.7), encoded by P12B_c3630 or MetaCyc_GI9X_3698_MONOMER.
- hydrogen peroxide + 2 glutathione <-> glutathione disulfide(2-) + 2 H2O in the intracellular. glutathione:hydrogen-peroxide oxidoreductase (EC 1.11.1.9), encoded by P12B_c1373 or MetaCyc_GI9X_1406_MONOMER.
- lipid + glutathione disulfide(2-) + 2 H2O <-> alkyl hydroperoxide + 2 glutathione in the intracellular. glutathione:lipid-hydroperoxide oxidoreductase (EC 1.11.1.12), encoded by MetaCyc_GI9X_1406_MONOMER.
- H(+) + glutathione + ADP + phosphate <-> glycine + ATP + L-gamma-glutamyl-L-cysteinate(1-) in the intracellular. gamma-L-glutamyl-L-cysteine:glycine ligase (ADP-forming) (EC 6.3.2.3), encoded by P12B_c3036 or MetaCyc_GI9X_3094_MONOMER.
- H(+) + L-gamma-glutamyl-L-cysteinate(1-) + ADP + phosphate <-> ATP + L-cysteine zwitterion + L-glutamate in the intracellular. L-glutamate:L-cysteine gamma-ligase (ADP-forming) (EC 6.3.2.2), encoded by P12B_c2795 or MetaCyc_GI9X_2846_MONOMER.
- H2O + L-cysteinylglycine <-> glycine + L-cysteine zwitterion in the intracellular. L-cysteinylglycine dipeptidase (EC 3.4.11.1, 3.4.11.2, 3.4.11.23, 3.4.13.-, 3.4.13.18, 3.4.13.3), encoded by P12B_c0919 or P12B_c4367 or P12B_c2623 or P12B_c0265.
- H2O + R-S-Cysteinylglycine <-> S-alkyl-L-cysteine + glycine in the intracellular. R04951 (EC 3.4.11.1, 3.4.11.2, 3.4.11.23, 3.4.13.-), encoded by P12B_c0919 or P12B_c4367 or P12B_c2623 or P12B_c0265.
- H2O + R-S-Glutathione <-> H(+) + R-S-Cysteinylglycine + L-glutamate in the intracellular. (5-Glutamyl)-peptide:amino-acid 5-glutamyltransferase (EC 2.3.2.2), encoded by P12B_c3545.
- H2O + glutathione <-> L-cysteinylglycine + L-glutamate in the intracellular. glutathione gamma-glutamylaminopeptidase (EC 2.3.2.2, 3.4.11.4, 3.4.19.13), encoded by P12B_c3545.
- H(+) + an L-amino acid + glutathione <-> 5-L-glutamyl amino acid + L-cysteinylglycine in the intracellular. glutathione:L-amino-acid 5-glutamyltransferase (EC 2.3.2.2), encoded by P12B_c3545 or MetaCyc_GI9X_2124_MONOMER or MetaCyc_GI9X_2125_MONOMER or MetaCyc_GI9X_3613_MONOMER.
- H(+) + an L-amino acid + 5-oxo-L-prolinate <-> 5-L-glutamyl amino acid in the intracellular. (5-L-Glutamyl)-L-amino-acid 5-glutamyltransferase (cyclizing) (EC 2.3.2.4), no gene assigned.
- 2 H2O + ATP + 5-oxo-L-prolinate <-> H(+) + ADP + L-glutamate + phosphate in the intracellular. 5-oxo-L-proline amidohydrolase (ATP-hydrolysing) (EC 3.5.2.9), no gene assigned.
- hexyl group + R-S-Glutathione <-> glutathione + RX in the intracellular. RX:glutathione R-transferase (EC 2.5.1.18), encoded by P12B_c1446 or P12B_c2395.
- H(+) + glutathionylspermidinium(2+) + ADP + phosphate <-> spermidine(3+) + ATP + glutathione in the intracellular. gamma-L-glutamyl-L-cysteinyl-glycine:spermidine ligase (ADP-forming) (EC 6.3.1.8, 6.3.1.9), encoded by P12B_c3091 or MetaCyc_GI9X_3150_MONOMER.
- spermidine(3+) + glutathione <-> glutathionylspermidinium(2+) + H2O in the intracellular. gamma-L-glutamyl-L-cysteinyl-glycine:spermidine amidase (EC 3.5.1.-, 3.5.1.78), encoded by P12B_c3091.
- H(+) + spermidine(3+) + 5'-S-methyl-5'-thioadenosine <-> putrescine + S-adenosylmethioninaminium in the intracellular. S-adenosylmethioninamine:putrescine 3-aminopropyltransferase (EC 2.5.1.16), encoded by P12B_c0110 or MetaCyc_GI9X_110_MONOMER.
- H(+) + 5'-S-methyl-5'-thioadenosine + spermine(4+) <-> spermidine(3+) + S-adenosylmethioninaminium in the intracellular. S-adenosylmethioninamine:spermidine 3-aminopropyltransferase (EC 2.5.1.16, 2.5.1.22), encoded by P12B_c0110.
- H(+) + 5'-S-methyl-5'-thioadenosine + aminopropylcadaverine <-> S-adenosylmethioninaminium + cadaverine in the intracellular. S-adenosylmethioninamine:cadaverine 3-aminopropyltransferase (EC 2.5.1.16), encoded by P12B_c0110.
- H(+) + L-ornithinium(1+) <-> putrescine + CO(2) in the intracellular. L-ornithine carboxy-lyase (putrescine-forming) (EC 4.1.1.17), encoded by P12B_c0664 or P12B_c3054 or MetaCyc_GI9X_174_MONOMER or MetaCyc_GI9X_680_MONOMER or MetaCyc_GI9X_3111_MONOMER or MetaCyc_GI9X_3112_MONOMER.

Subsystem: Glutathione metabolism